One subsystem of 2024856.0 (lanl/friendlyNets), a genome-scale metabolic model of Roseibacillus sp.: 8 reactions and 6 genes.
The model file names no subsystems; reactions are grouped by the subsystem or pathway that their identifiers have in BiGG, VMH, KEGG or MetaCyc, so a group may be only a fragment of its pathway.

1. ATP:4-amino-5-hydroxymethyl-2-methylpyrimidine 5-phosphotransferase, EC 2.7.1.49
   Toxopyrimidine + ATP → 4-Amino-5-phosphomethyl-2-methylpyrimidine + ADP + H+  (cytosol)
   Genes: MCH2062420.1

2. ATP:4-amino-2-methyl-5-phosphomethylpyrimidine phosphotransferase, EC 2.7.4.7
   ATP + H+ + 4-Amino-5-phosphomethyl-2-methylpyrimidine → ADP + 4-Amino-2-methyl-5-diphosphomethylpyrimidine  (cytosol)
   Genes: MCH2062420.1

3. 2-methyl-4-amino-5-hydroxymethylpyrimidine-diphosphate:4-methyl-5-(2-phosphoethyl)-thiazole 2-methyl-4-aminopyridine-5-methenyltransferase, EC 2.5.1.3
   4-Methyl-5--2-phosphoethyl-thiazole + 4-Amino-2-methyl-5-diphosphomethylpyrimidine → Thiamine phosphate + PPi  (cytosol)
   Genes: MCH2065505.1 or MCH2062476.1

4. ATP:thiamin-phosphate phosphotransferase, EC 2.7.4.16
   ATP + H+ + Thiamine phosphate → ADP + TPP  (cytosol)
   Genes: MCH2063209.1

5. thiamine-phosphate diphosphorylase, EC 2.5.1.3
   2-(2-Carboxy-4-methylthiazol-5-yl)ethyl phosphate + 2 H+ + 4-Amino-2-methyl-5-diphosphomethylpyrimidine → CO2 + PPi + Thiamine phosphate  (cytosol)
   Genes: MCH2065505.1 or MCH2062476.1

6. thiC (gene name), EC 4.1.99.17
   S-Adenosyl-L-methionine + AIR ⇌ CO + Formate + L-Methionine + H+ + 4-Amino-5-phosphomethyl-2-methylpyrimidine + 5'-Deoxyadenosine  (cytosol)
   Genes: MCH2064501.1

7. 1-Deoxy-D-xylulose-5-phosphate pyruvate-lyase (carboxylating), EC 2.2.1.7
   Pyruvate + H+ + Glyceraldehyde3-phosphate → CO2 + 1-deoxy-D-xylulose5-phosphate  (cytosol)
   Genes: MCH2064141.1

8. ATP:thiamine diphosphotransferase, EC 2.7.6.2
   ATP + Thiamin → AMP + TPP + H+  (cytosol)

Genes: MCH2065505.1, MCH2062476.1, MCH2062420.1, MCH2064141.1, MCH2063209.1, MCH2064501.1

Subsystem: Thiamine metabolism